One subsystem of 1501391.3 (emmamglass/ProbioticsAndWomensHealth), a genome-scale metabolic model of Alistipes inops: 4 reactions and 2 genes.
The model file names no subsystems; reactions are grouped by the subsystem or pathway that their identifiers have in BiGG, VMH, KEGG or MetaCyc, so a group may be only a fragment of its pathway.
Gene identifiers with a prefix, such as ada:A5CPEGH6_23320, appear to be sequence matches in KEGG and can belong to other species.

reaction | equation | compartment | EC | gene rule | PMID
Glycochenodeoxycholate amidohydrolase | Glycochenodeoxycholate + H2O <=> Chenodiol + Glycine | cytosol | 3.5.1.24 | ada:A5CPEGH6_23320 or mmed:Mame_02196 | -
Glycocholate amidohydrolase | Glycocholate + H2O <=> Cholate + Glycine | cytosol | 3.5.1.24 | ada:A5CPEGH6_23320 or mmed:Mame_02196 | -
Taurocholate amidohydrolase | Taurocholate + H2O <=> Taurine + Cholate | cytosol | 3.5.1.24 | ada:A5CPEGH6_23320 or mmed:Mame_02196 | -
chenodeoxycholoyltaurine amidohydrolase | Taurochenodeoxycholate + H2O <=> Taurine + Chenodiol | cytosol | 3.5.1.24, 3.5.1.74 | ada:A5CPEGH6_23320 or mmed:Mame_02196 | -

Subsystem: Primary bile acid biosynthesis